Xenobiotic tolerance in an organism or community that the file does not name
Subsystem of SRR9221913.asm1 (Gibbons-Lab/2021_microbiome_course_data), a genome-scale metabolic model of an organism or community that the file does not name. It holds 9 reactions and 2 genes.
The model file names no subsystems; reactions are grouped by the subsystem or pathway that their identifiers have in BiGG, VMH, KEGG or MetaCyc, so a group may be only a fragment of its pathway.

reaction | equation | compartment | EC | gene rule | PMID
TNTR1x: TNT nitroreductase 4 Hydroxylamino 2 6 dinitrotoluene | H+ + 2 NADH + 2 4 6 Trinitrotoluene -> 4 Hydroxylamino 2 6 dinitrotoluene + H2O + 2 NAD+ | cytosol | - | - | -
TNTHAC1: 2 4 6 dinitrotoluene meisenheimer dihydrideTNT derived hydroxylamines condensation | 4 Hydroxylamino 2 6 dinitrotoluene + 2 4 6 trinitrotoluene Meisenheimer dihydride complex -> N N bis 3 5 dinitrotolyl amine + H2O + Nitrite | cytosol | - | none (spontaneous) | -
DNTAep: N N bis 3 5 dinitrotolyl  amine extrusion pump | N N bis 3 5 dinitrotolyl amine [cytosol] + H+ [periplasm] -> N N bis 3 5 dinitrotolyl amine [extracellular space] + H+ [cytosol] | several | - | k141_0_120 and k141_0_121 | -
TNTR2: TNT nitroreductase 2 Hydroxylamino 4 6 dinitrotoluene | H+ + 2 NADPH + 2 4 6 Trinitrotoluene -> 2 Hydroxylamino 4 6 dinitrotoluene + H2O + 2 NADP+ | cytosol | - | - | -
TNTHAC2: 2 4 6 dinitrotoluene meisenheimer dihydrideTNT derived hydroxylamines condensation | 2 Hydroxylamino 4 6 dinitrotoluene + 2 4 6 trinitrotoluene Meisenheimer dihydride complex -> N 2 methyl 3 5 dinitrophenyl 4 methyl 3 5 dinitroaniline + H2O + Nitrite | cytosol | - | none (spontaneous) | -
MDNTHAep: N  2 methyl 3 5 dinitrophenyl  4 methyl 3 5 dinitroaniline extrusion pump | N 2 methyl 3 5 dinitrophenyl 4 methyl 3 5 dinitroaniline [cytosol] + H+ [periplasm] -> N 2 methyl 3 5 dinitrophenyl 4 methyl 3 5 dinitroaniline [extracellular space] + H+ [cytosol] | several | - | k141_0_120 and k141_0_121 | -
TNTR3: TNT nitroreductase Meisenheimer monohydride complex forming | H+ + NADPH + 2 2 4 6 Trinitrotoluene -> NADP+ + 2 2 4 6 Trinitrotoluene Meisenheimer monohydride complex | cytosol | - | - | -
TNTR4: TNT nitroreductase Meisenheimer dihydride complex forming | H+ + NADPH + 2 2 4 6 Trinitrotoluene Meisenheimer monohydride complex -> NADP+ + 2 2 4 6 trinitrotoluene Meisenheimer dihydride complex | cytosol | - | - | -
TNTep: 2 4 6 trinitrotoluene extrusion pump | H+ [periplasm] + 2 4 6 Trinitrotoluene [cytosol] -> H+ [cytosol] + 2 4 6 Trinitrotoluene [extracellular space] | several | - | k141_0_120 and k141_0_121 | -

Genes: k141_0_120, k141_0_121